Cardiolipin Biosynthesis CL(10:0/i-13:0/17:0/21:0) (PW182398)

Organism: Homo sapiens
Category: Metabolic

Summary:
Cardiolipin (CL) is an important component of the inner mitochondrial membrane where it constitutes about 20% of the total lipid composition. It is essential for the optimal function of numerous enzymes that are involved in mitochondrial energy metabolism (Wikipedia). Cardiolipin biosynthesis occurs mainly in the mitochondria, but there also exists an alternative synthesis route for CDP-diacylglycerol that takes place in the endoplasmic reticulum. This second route may supplement this pathway. All membrane-localized enzymes are coloured dark green in the image. First, dihydroxyacetone phosphate (or glycerone phosphate) from glycolysis is used by the cytosolic enzyme glycerol-3-phosphate dehydrogenase [NAD(+)] to synthesize sn-glycerol 3-phosphate. Second, the mitochondrial outer membrane enzyme glycerol-3-phosphate acyltransferase esterifies an acyl-group to the sn-1 position of sn-glycerol 3-phosphate to form 1-acyl-sn-glycerol 3-phosphate (lysophosphatidic acid or LPA). Third, the enzyme 1-acyl-sn-glycerol-3-phosphate acyltransferase converts LPA into phosphatidic acid (PA or 1,2-diacyl-sn-glycerol 3-phosphate) by esterifying an acyl-group to the sn-2 position of the glycerol backbone. PA is then transferred to the inner mitochondrial membrane to continue cardiolipin synthesis. Fourth, magnesium-dependent phosphatidate cytidylyltransferase catalyzes the conversion of PA into CDP-diacylglycerol. Fifth, CDP-diacylglycerol--glycerol-3-phosphate 3-phosphatidyltransferase synthesizes phosphatidylglycerophosphate (PGP). Sixth, phosphatidylglycerophosphatase and protein-tyrosine phosphatase dephosphorylates PGP to form phosphatidylglycerol (PG). Last, cardiolipin synthase catalyzes the synthesis of cardiolipin by transferring a phosphatidyl group from a second CDP-diacylglycerol to PG. It requires a divalent metal cation cofactor.

References:
PMID 16678169, PMID 21173190, PMID 22409430, PMID 18238778, PMID 16460752